Arginine and proline metabolism in Acinetobacter baumannii strain 470.3353
Subsystem of iCN718 strain model 470.3353, a genome-scale metabolic model of Acinetobacter baumannii strain 470.3353. It holds 18 reactions and 13 genes.

1. Arginine succinyltransferase (AST), EC 2.3.1.109
   L-Arginine + Succinyl-CoA => CoA + H+ + N2-Succinyl-L-arginine  (cytosol)
   Genes: ABAYE0353

2. Succinylarginine dihydrolase (SADH), EC 3.5.3.23
   2 H2O + 2 H+ + N2-Succinyl-L-arginine => CO2 + 2 Ammonium + N2-Succinyl-L-ornithine  (cytosol)
   Genes: ABAYE0355

3. Succinylornithine transaminase (SOTA), EC 2.6.1.81
   2-Oxoglutarate + N2-Succinyl-L-ornithine => L-Glutamate + N2-Succinyl-L-glutamate 5-semialdehyde  (cytosol)
   Genes: ABAYE0352

4. P5CCD
   L-Glutamate + H+ + NADH => L-Glutamate 5-semialdehyde + NAD+ + Phosphate  (cytosol)
   Genes: putA

5. Succinylglutamic semialdehyde dehydrogenase (SGSAD), EC 1.2.1.71
   H2O + NAD+ + N2-Succinyl-L-glutamate 5-semialdehyde => 2 H+ + NADH + N2-Succinyl-L-glutamate  (cytosol)
   Genes: ABAYE0354

6. Succinylglutamate desuccinylase (SGDS), EC 3.5.1.96
   H2O + N2-Succinyl-L-glutamate => L-Glutamate + Succinate  (cytosol)
   Genes: ABAYE0356

7. Arginyl-tRNA synthetase (ARGTRS), EC 6.1.1.19
   L-Arginine + ATP C10H12N5O13P3 + TRNA(Arg) <=> AMP C10H12N5O7P + L-Arginyl-tRNA(Arg) + Diphosphate  (cytosol)
   Genes: ABAYE3732

8. Proline dehydrogenase (PROD2), EC 1.5.-.-, 1.5.99.8
   FAD + L-Proline => 1-Pyrroline-5-carboxylate + FADH2 + H+  (cytosol)
   Genes: putA

9. 1-pyrroline-5-carboxylate dehydrogenase (P5CD), EC 1.2.1.88, 1.5.1.12
   1-Pyrroline-5-carboxylate + 2 H2O + NAD+ => L-Glutamate + H+ + NADH  (cytosol)
   Genes: putA

10. Prolyl-tRNA synthetase (PROTRS), EC 6.1.1.15
   ATP C10H12N5O13P3 + L-Proline + TRNA(Pro) => AMP C10H12N5O7P + Diphosphate + L-Prolyl-tRNA(Pro)  (cytosol)
   Genes: ABAYE0663

11. L-1-pyrroline-3-hydroxy-5-carboxylate dehydrogenase (PHCD), EC 1.2.1.88, 1.5.1, 1.5.1.12
   L 1 Pyrroline 3 hydroxy 5 carboxylate C5H6NO3 + 2 H2O + NAD+ => L erythro 4 Hydroxyglutamate C5H8NO5 + H+ + NADH  (cytosol)
   Genes: putA

12. L erythro 4 Hydroxyglutamate2 oxoglutarate aminotransferase (EHGLAT), EC 2.6.1.23
   2-Oxoglutarate + L erythro 4 Hydroxyglutamate C5H8NO5 => 4 Hydroxy 2 oxoglutarate C5H4O6 + L-Glutamate  (cytosol)
   Genes: ABAYE0951

13. P5CDEG
   L erythro 4 Hydroxyglutamate C5H8NO5 + NAD+ <=> L 4 Hydroxyglutamate semialdehyde + NADH  (cytosol)
   Genes: putA

14. PY5CCR
   L 1 Pyrroline 3 hydroxy 5 carboxylate C5H6NO3 + NADH => Trans 4 Hydroxy L proline + NAD+  (cytosol)
   Genes: ABAYE2533 or ABAYE3151

15. PY5CCR2
   L 1 Pyrroline 3 hydroxy 5 carboxylate C5H6NO3 + NADPH => Trans 4 Hydroxy L proline + NADP+  (cytosol)
   Genes: ABAYE2533 or ABAYE3151

16. PY5CDHE
   L 1 Pyrroline 3 hydroxy 5 carboxylate C5H6NO3 + 2 H2O + NADP+ => L erythro 4 Hydroxyglutamate C5H8NO5 + H+ + NADPH  (cytosol)
   Genes: putA

17. CADH
   Creatinine + H2O <=> Sarcosine + Urea CH4N2O  (cytosol)
   Genes: p3ABAYE0029

18. PROR
   L-Proline <=> D-Proline  (cytosol)
   Genes: ABAYE2385